Cardiolipin Biosynthesis CL(22:5(7Z,10Z,13Z,16Z,19Z)/18:4(6Z,9Z,12Z,15Z)/18:0/16:1(9Z)) (SMP0244870)

Organism: Homo sapiens
Category: Metabolite Pathway / Metabolic

Reactions among these elements
1. Dihydroxyacetone phosphate + NADH => Glycerol 3-phosphate + NAD; catalysed by Glycerol-3-phosphate dehydrogenase [NAD(+)], cytoplasmic (GPD1)
2. Clupanodonoyl-CoA + Glycerol 3-phosphate => Coenzyme A + LysoPA(22:5(7Z,10Z,13Z,16Z,19Z)/0:0); catalysed by Glycerol-3-phosphate acyltransferase (GPAM)

Proteins
Glycerol-3-phosphate dehydrogenase [NAD(+)], cytoplasmic (GPD1, P21695); 1-Acyl-sn-glycerol-3-phosphate acyltransferase epsilon (AGPAT5, Q9NUQ2); Phosphatidate cytidylyltransferase 2 (CDS2, O95674); CDP-diacylglycerol--glycerol-3-phosphate 3-phosphatidyltransferase, mitochondrial (PGS1, Q32NB8); Phosphatidylglycerophosphatase and protein-tyrosine phosphatase 1 (PTPMT1, Q8WUK0); Cardiolipin synthase (CRLS1, Q9UJA2); Glycerol-3-phosphate acyltransferase

Genes in the diagram
GPAM

Metabolites
CDP-DG(18:0/16:1(9Z)); Clupanodonoyl-CoA; Coenzyme A; Cytidine monophosphate; Cytidine triphosphate; Dihydroxyacetone phosphate; Glycerol 3-phosphate; Hydrogen Ion; LysoPA(22:5(7Z,10Z,13Z,16Z,19Z)/0:0); NAD; NADH; PA(22:5(7Z,10Z,13Z,16Z,19Z)/18:4(6Z,9Z,12Z,15Z)); PG(16:0/16:0); Phosphate; Pyrophosphate; Stearidonoyl-CoA; Water

Summary
Cardiolipin (CL) is an important component of the inner mitochondrial membrane where it constitutes about 20% of the total lipid composition. It is essential for the optimal function of numerous enzymes that are involved in mitochondrial energy metabolism (Wikipedia). Cardiolipin biosynthesis occurs mainly in the mitochondria, but there also exists an alternative synthesis route for CDP-diacylglycerol that takes place in the endoplasmic reticulum. This second route may supplement this pathway. All membrane-localized enzymes are coloured dark green in the image. First, dihydroxyacetone phosphate (or glycerone phosphate) from glycolysis is used by the cytosolic enzyme glycerol-3-phosphate dehydrogenase [NAD(+)] to synthesize sn-glycerol 3-phosphate. Second, the mitochondrial outer membrane enzyme glycerol-3-phosphate acyltransferase esterifies an acyl-group to the sn-1 position of sn-glycerol 3-phosphate to form 1-acyl-sn-glycerol 3-phosphate (lysophosphatidic acid or LPA). Third, the enzyme 1-acyl-sn-glycerol-3-phosphate acyltransferase converts LPA into phosphatidic acid (PA or 1,2-diacyl-sn-glycerol 3-phosphate) by esterifying an acyl-group to the sn-2 position of the glycerol backbone. PA is then transferred to the inner mitochondrial membrane to continue cardiolipin synthesis. Fourth, magnesium-dependent phosphatidate cytidylyltransferase catalyzes the conversion of PA into CDP-diacylglycerol. Fifth, CDP-diacylglycerol--glycerol-3-phosphate 3-phosphatidyltransferase synthesizes phosphatidylglycerophosphate (PGP). Sixth, phosphatidylglycerophosphatase and protein-tyrosine phosphatase dephosphorylates PGP to form phosphatidylglycerol (PG). Last, cardiolipin synthase catalyzes the synthesis of cardiolipin by transferring a phosphatidyl group from a second CDP-diacylglycerol to PG. It requires a divalent metal cation cofactor.

References
PMID 16678169, PMID 21173190, PMID 22409430, PMID 16460752, PMID 24549054, PMID 7772607, PMID 14702039, PMID 17974005